Cardiolipin Biosynthesis CL(15:0/a-15:0/20:0/22:0) (SMP0222408)

Organism: Homo sapiens
Category: Metabolic

Reactions among these elements
1. Dihydroxyacetone phosphate + NADH => Glycerol 3-phosphate + NAD; catalysed by Glycerol-3-phosphate dehydrogenase [NAD(+)], cytoplasmic (GPD1)
2. CDP-DG(15:0/15:0) + Glycerol 3-phosphate => PGP(15:0/15:0) + Cytidine monophosphate; catalysed by CDP-diacylglycerol--glycerol-3-phosphate 3-phosphatidyltransferase, mitochondrial

Proteins
Glycerol-3-phosphate dehydrogenase [NAD(+)], cytoplasmic (GPD1, P21695); 1-Acyl-sn-glycerol-3-phosphate acyltransferase epsilon (AGPAT5, Q9NUQ2); Phosphatidate cytidylyltransferase 2 (CDS2, O95674); CDP-diacylglycerol--glycerol-3-phosphate 3-phosphatidyltransferase, mitochondrial (PGS1, Q32NB8); Phosphatidylglycerophosphatase and protein-tyrosine phosphatase 1 (PTPMT1, Q8WUK0); Cardiolipin synthase (CRLS1, Q9UJA2); Glycerol-3-phosphate acyltransferase

Genes in the diagram
GPAM

Metabolites
CDP-DG(15:0/15:0); Coenzyme A; Cytidine monophosphate; Cytidine triphosphate; Dihydroxyacetone phosphate; Glycerol 3-phosphate; Hydrogen Ion; LysoPA(15:0/0:0); NAD; NADH; Oleoyl-CoA; PA(15:0/15:0); PG(16:0/16:0); PGP(15:0/15:0); Phosphate; Pyrophosphate; Tetradecanoyl-CoA ; Water

Description
Cardiolipin (CL) is an important component of the inner mitochondrial membrane where it constitutes about 20% of the total lipid composition. It is essential for the optimal function of numerous enzymes that are involved in mitochondrial energy metabolism (Wikipedia). Cardiolipin biosynthesis occurs mainly in the mitochondria, but there also exists an alternative synthesis route for CDP-diacylglycerol that takes place in the endoplasmic reticulum. This second route may supplement this pathway. All membrane-localized enzymes are coloured dark green in the image. First, dihydroxyacetone phosphate (or glycerone phosphate) from glycolysis is used by the cytosolic enzyme glycerol-3-phosphate dehydrogenase [NAD(+)] to synthesize sn-glycerol 3-phosphate. Second, the mitochondrial outer membrane enzyme glycerol-3-phosphate acyltransferase esterifies an acyl-group to the sn-1 position of sn-glycerol 3-phosphate to form 1-acyl-sn-glycerol 3-phosphate (lysophosphatidic acid or LPA). Third, the enzyme 1-acyl-sn-glycerol-3-phosphate acyltransferase converts LPA into phosphatidic acid (PA or 1,2-diacyl-sn-glycerol 3-phosphate) by esterifying an acyl-group to the sn-2 position of the glycerol backbone. PA is then transferred to the inner mitochondrial membrane to continue cardiolipin synthesis. Fourth, magnesium-dependent phosphatidate cytidylyltransferase catalyzes the conversion of PA into CDP-diacylglycerol. Fifth, CDP-diacylglycerol--glycerol-3-phosphate 3-phosphatidyltransferase synthesizes phosphatidylglycerophosphate (PGP). Sixth, phosphatidylglycerophosphatase and protein-tyrosine phosphatase dephosphorylates PGP to form phosphatidylglycerol (PG). Last, cardiolipin synthase catalyzes the synthesis of cardiolipin by transferring a phosphatidyl group from a second CDP-diacylglycerol to PG. It requires a divalent metal cation cofactor.

References
PMID 16678169, PMID 21173190, PMID 22409430, PMID 16460752, PMID 24549054, PMID 7772607, PMID 14702039, PMID 17974005